1262934.0 (lanl/friendlyNets): genome-scale metabolic model of Prevotella sp. CAG:732
File 1262934.0.xml in the GitHub repository lanl/friendlyNets.

The model has 907 reactions, 914 metabolites and 496 genes. Metabolites by compartment: cytosol 846, extracellular space 68.
The model file names no subsystems; reactions are grouped by the subsystem or pathway that their identifiers have in BiGG, VMH, KEGG or MetaCyc, so a group may be only a fragment of its pathway.

Subsystems (reactions, genes):
- Reactions with no subsystem: 187, 125
- Transport: 79, 56
- Exchange and demand reactions: 71, 0
- Purine metabolism: 55, 37
- Pyrimidine metabolism: 54, 30
- Fatty acid biosynthesis: 28, 11
- Phenylalanine, tyrosine and tryptophan biosynthesis: 18, 16
- Lipopolysaccharide biosynthesis: 18, 11
- Pentose and glucuronate interconversions: 17, 14
- Porphyrin and chlorophyll metabolism: 16, 2
- Alanine, aspartate and glutamate metabolism: 15, 19
- Glycine, serine and threonine metabolism: 14, 14
- Nicotinate and nicotinamide metabolism: 14, 14
- Lysine biosynthesis: 14, 9
- Folate biosynthesis: 13, 9
- Cysteine and methionine metabolism: 13, 12
- Arginine and proline metabolism: 13, 8
- Terpenoid backbone biosynthesis: 13, 7
- Fructose and mannose metabolism: 12, 10
- Ubiquinone and other terpenoid-quinone biosynthesis: 12, 9
- Valine, leucine and isoleucine biosynthesis: 11, 9
- Pantothenate and CoA biosynthesis: 10, 6
- Histidine metabolism: 10, 8
- Glycolysis / Gluconeogenesis: 10, 12
- Citrate cycle (TCA cycle): 9, 10
- Riboflavin metabolism: 9, 5
- Amino sugar and nucleotide sugar metabolism: 9, 7
- Pentose phosphate pathway: 9, 8
- One carbon pool by folate: 8, 6
- Fatty Acid Degradation: 8, 1
- Galactose metabolism: 8, 7
- Thiamine metabolism: 7, 8
- Starch and sucrose metabolism: 7, 7
- Vitamin B6 metabolism: 7, 6
- Peptidoglycan biosynthesis: 6, 5
- biotin biosynthesis I: 6, 4
- Streptomycin biosynthesis: 4, 5
- superpathway of chorismate metabolism: 4, 3
- Methane metabolism: 4, 3
- Glycerophospholipid metabolism: 4, 2
- Propanoate metabolism: 4, 4
- Pyruvate metabolism: 4, 4
- Biotin metabolism: 4, 1
- Carbon fixation in photosynthetic organisms: 3, 2
- Valine, leucine and isoleucine degradation: 3, 1
- Nitrogen metabolism: 3, 2
- D-Glutamine and D-glutamate metabolism: 3, 3
- Glutathione metabolism: 3, 3
- ubiquinol-8 biosynthesis (eukaryotic): 3, 0
- glycine biosynthesis II: 3, 0
- Taurine and hypotaurine metabolism: 2, 2
- D-Alanine metabolism: 2, 2
- Glyoxylate and dicarboxylate metabolism: 2, 2
- beta-Alanine metabolism: 2, 2
- long-chain fatty acid activation: 2, 3
- superpathway of fucose and rhamnose degradation: 2, 3
- thiazole biosynthesis II (aerobic bacteria): 2, 2
- Lipid A-core biosynthesis (E. coli K-12): 2, 0
- L-methionine biosynthesis I: 2, 0
- S-adenosyl-L-methionine cycle I: 1, 1
- superpathway of (Kdo)2-lipid A biosynthesis: 1, 1
- 2-deoxy-D-glucose 6-phosphate degradation: 1, 1
- poly(ribitol phosphate) wall teichoic acid biosynthesis I (B. subtilis): 1, 1
- L-lysine biosynthesis I: 1, 1
- 1,3-propanediol biosynthesis (engineered): 1, 1
- rubber biosynthesis: 1, 1
- ATP biosynthesis: 1, 8
- Tyrosine metabolism: 1, 1
- Butanoate metabolism: 1, 3
- Sulfur metabolism: 1, 2
- aerobic respiration I (cytochrome c): 1, 2
- Benzoate degradation: 1, 1
- Aminobenzoate degradation: 1, 1
- sedoheptulose bisphosphate bypass: 1, 1
- superpathway of purine nucleotides de novo biosynthesis II: 1, 1
- Phenylalanine metabolism: 1, 3
- Sphingolipid metabolism: 1, 1
- thiamine diphosphate biosynthesis I (E. coli): 1, 2
- thiazole biosynthesis I (facultative anaerobic bacteria): 1, 1
- methylerythritol phosphate pathway I: 1, 1
- glycogen degradation I: 1, 1
- Lysine degradation: 1, 0
- Tryptophan metabolism: 1, 0
- L-lysine degradation VII: 1, 0
- Glycerolipid metabolism: 1, 0
- trehalose biosynthesis I: 1, 0
- pyridoxal 5'-phosphate biosynthesis II: 1, 0
- L-histidine degradation V: 1, 0
- L-cysteine degradation II: 1, 0

Biomass reaction biomass: 0.00280616 Heme + 0.00280616 Siroheme + 0.00280616 Co2+ + 0.0250106 core oligosaccharide lipid A + 0.00280616 2-Demethylmenaquinone 8 + 0.00280616 Ca2+ + 0.0311453 Stearoylcardiolipin (B. subtilis) + 0.00280616 Calomide + 0.00280616 Tetrahydrofolate + 0.00280616 Ubiquinone-8 + 0.00280616 Fe2+ + 0.0250106 Peptidoglycan polymer (n subunits) + 0.00280616 Menaquinone 8 + 0.00280616 Riboflavin + 0.00280616 NAD + 40.1102 ATP + 0.219088 L-Glutamate + 0.0908319 UTP + 0.00280616 FMN + 0.00280616 Spermidine + 0.00280616 CoA + 0.0311453 phosphatidylethanolamine dioctadecanoyl + 0.0311453 Phosphatidylglycerol dioctadecanoyl + 0.00280616 Sulfate + 0.427934 L-Alanine + DNA replication + 0.00280616 Mn2+ + 0.00280616 Zn2+ + 0.211073 L-Threonine + 0.00280616 10-Formyltetrahydrofolate + 0.00280616 Pyridoxal phosphate + 0.00280616 BIOT + 0.00280616 ACP + 0.246697 L-Arginine + 0.00280616 S-Adenosyl-L-methionine + 0.0157642 TTP + Protein biosynthesis + 0.135407 GTP + 0.375389 L-Leucine + 0.00280616 GSH + 0.00280616 Cu2+ + 0.200831 L-Aspartate + 0.184355 L-Proline + 0.0841036 CTP + 0.241799 L-Isoleucine + 0.219088 L-Glutamine + 0.00280616 NADP + 0.00280616 5-Methyltetrahydrofolate + 0.50987 Glycine + 0.154519 L-Phenylalanine + RNA transcription + 0.00280616 Putrescine + 0.0162769 dCTP + 0.200831 L-Asparagine + 0.127801 L-Methionine + 0.00280616 UDP-N-acetylglucosamine + 0.0157642 dATP + 0.00280616 Cl- + 0.352233 L-Valine + 0.0250106 Bactoprenyl diphosphate + 0.120677 L-Tyrosine + 0.0472019 L-Tryptophan + 0.0162769 dGTP + 0.00280616 fe3 + 0.0761465 L-Cysteine + 0.00280616 TPP + 0.0792636 L-Histidine + 35.5403 H2O + 0.00280616 FAD + 0.179456 L-Serine + 0.00280616 K+ + 0.285438 L-Lysine + 0.00280616 Mg => 0.00280616 apo-ACP + Biomass + 0.00280616 Dimethylbenzimidazole + 0.00280616 Cobinamide + 40 ADP + 40 H+ + 0.4846 PPi + 39.9972 Phosphate + 0.0250106 Peptidoglycan polymer (n-1 subunits)